One subsystem of AGORA2 Clostridium difficile NAP08, a genome-scale metabolic model of Clostridium difficile NAP08, version 2.01: 13 reactions and 18 genes.

reaction | equation | compartment | EC | gene rule | PMID
1,4-beta-D-Glucan glucohydrolase | cellobiose + H2O → 2 D-glucose | cytosol | 3.2.1.21 | 525259.3.peg.1664 or 525259.3.peg.1712 or 525259.3.peg.1847 or 525259.3.peg.2019 | -
beta-glucosidase (methyl-alpha-D-glucoside) | H2O + alpha-Methyl-D-glucoside ⇌ D-glucose + methanol | cytosol | 3.2.1.21 | 525259.3.peg.1664 or 525259.3.peg.1712 or 525259.3.peg.1847 or 525259.3.peg.2019 | -
beta-glucosidase | H2O + beta-Methylglucoside ⇌ D-glucose + methanol | cytosol | 3.2.1.21 | 525259.3.peg.1664 or 525259.3.peg.1712 or 525259.3.peg.1847 or 525259.3.peg.2019 | -
Maltose phosphorylase | Maltose + phosphate ⇌ beta D-Glucose 1-phosphate + D-glucose | cytosol | 2.4.1.8 | 525259.3.peg.36 | -
alpha,alpha-Trehalose:orthophosphate beta-D-glucosyltransferase | phosphate + Trehalose ⇌ beta D-Glucose 1-phosphate + D-glucose | cytosol | 2.4.1.64 | 525259.3.peg.36 | -
beta-fructofuranosidase | H2O + Sucrose 6-phosphate → D-Fructose + D-Glucose 6-phosphate | cytosol | 3.2.1.26 | 525259.3.peg.542 and 525259.3.peg.543 | -
Alpha-Glucosidase | H2O + Maltose → 2 D-glucose | cytosol | 3.2.1.20 | 525259.3.peg.1172 | -
maltose-6-phosphate hydrolase | H2O + Maltose 6-phosphate → D-Glucose 6-phosphate + D-glucose | cytosol | 3.2.1.122 | 525259.3.peg.1183 or 525259.3.peg.1893 or 525259.3.peg.817 | -
maltose O-acetyltransferase | Acetyl-CoA + Maltose ⇌ Acetyl-maltose + CoA | cytosol | 2.3.1.79 | 525259.3.peg.1748 or 525259.3.peg.1901 | -
trehalose-6-phosphate hydrolase | H2O + alpha,alpha-Trehalose 6-phosphate → D-Glucose 6-phosphate + D-glucose | cytosol | 3.2.1.93 | 525259.3.peg.1295 or 525259.3.peg.1717 | -
Alpha, Alpha-Trehalase | H2O + Trehalose → 2 D-glucose | cytosol | 3.2.1.28 | 525259.3.peg.1293 | -
Glycogen phosphorylase | Glycogen + H+ + phosphate ⇌ D-Glucose 1-phosphate + glycogen(n-1) | cytosol | 2.4.1.1 | 525259.3.peg.1912 | -
Glycogen synthase ADPGlc | ADP alpha-D-glucoside(2-) + glycogen(n-1) ⇌ ADP + Glycogen | cytosol | 2.4.1.21 | 525259.3.peg.1911 | -

Subsystem: Starch and sucrose metabolism